One subsystem of 33945.8 (emmamglass/ProbioticsAndWomensHealth), a genome-scale metabolic model of Enterococcus avium: 14 reactions and 14 genes.
The model file names no subsystems; reactions are grouped by the subsystem or pathway that their identifiers have in BiGG, VMH, KEGG or MetaCyc, so a group may be only a fragment of its pathway.
The model names genes by KEGG entries, such as rum:CK1_06990. These are probably homologs, not this organism's own genes.

1. 5-Formyltetrahydrofolate Cyclo-Ligase, EC 6.3.3.2
   5-Formyltetrahydrofolate + ATP => ADP + Phosphate + 5-10-Methenyltetrahydrofolate  (cytosol)
   Genes: rum:CK1_06990 or eav:EH197_18435 or lpil:LIP_0154

2. Methenyltetrahydrofolate Cyclohydrolase, EC 3.5.4.9
   10-Formyltetrahydrofolate + H+ <=> 5-10-Methenyltetrahydrofolate + H2O  (cytosol)
   Genes: eav:EH197_19165

3. Methylenetetrahydrofolate Dehydrogenase (Nadp+), EC 1.5.1.5
   NADPH + 5-10-Methenyltetrahydrofolate <=> 5-10-Methylenetetrahydrofolate + NADP  (cytosol)
   Genes: eav:EH197_19165

4. 5-Methyltetrahydrofolate:Nad+ Oxidoreductase, EC 1.5.1.20
   NADH + H+ + 5-10-Methylenetetrahydrofolate <=> NAD + 5-Methyltetrahydrofolate  (cytosol)
   Genes: bbar:RHAL1_02630 or eav:EH197_02045

5. 5,10-methylenetetrahydrofolate reductase (FADH)-(NADP), EC 1.5.1.20
   NADPH + H+ + 5-10-Methylenetetrahydrofolate <=> NADP + 5-Methyltetrahydrofolate  (cytosol)
   Genes: bbar:RHAL1_02630 or eav:EH197_02045

6. N2-Formyl-N1-(5-phospho-D-ribosyl)glycinamide formyltransferase, EC 2.1.2.2
   2 H+ + Tetrahydrofolate + N-Formyl-GAR <=> H2O + 5-10-Methenyltetrahydrofolate + GAR  (cytosol)
   Genes: eav:EH197_15885

7. 10-Formyltetrahydrofolate:L-methionyl-tRNA N-formyltransferase, EC 2.1.2.9
   L-Methionyl-tRNA + 10-Formyltetrahydrofolate <=> N-Formylmethionyl-tRNA + H+ + Tetrahydrofolate  (cytosol)
   Genes: exm:U719_10860 or eav:EH197_22380 or eat:EAT1b_2867

8. Formate--Tetrahydrofolate Ligase, EC 6.3.4.3
   ATP + Formate + Tetrahydrofolate <=> ADP + Phosphate + 10-Formyltetrahydrofolate  (cytosol)
   Genes: eav:EH197_15200 or asac:ATHSA_0965

9. 5,6,7,8-Tetrahydrofolate:Nadp+ Oxidoreductase, EC 1.5.1.3
   Folate + 2 NADPH + 2 H+ <=> 2 NADP + Tetrahydrofolate  (cytosol)
   Genes: eav:EH197_14270 or trq:TRQ2_1305

10. 5,6,7,8-tetrahydrofolate:NADP+ oxidoreductase, EC 1.5.1.3
   NADP + Tetrahydrofolate <=> NADPH + H+ + Dihydrofolate  (cytosol)
   Genes: eav:EH197_14270 or trq:TRQ2_1305

11. Dihydrofolate:NAD+ oxidoreductase, EC 1.5.1.3
   NAD + Dihydrofolate <=> NADH + H+ + Folate  (cytosol)
   Genes: eav:EH197_14270 or trq:TRQ2_1305

12. 5,6,7,8-Tetrahydrofolate:NAD+ oxidoreductase, EC 1.5.1.3
   2 NAD + Tetrahydrofolate <=> 2 NADH + 2 H+ + Folate  (cytosol)
   Genes: eav:EH197_14270 or trq:TRQ2_1305

13. Dihydrofolate:NADP+ oxidoreductase, EC 1.5.1.3
   NADP + Dihydrofolate <=> NADPH + H+ + Folate  (cytosol)
   Genes: eav:EH197_14270 or trq:TRQ2_1305

14. 5,6,7,8-Tetrahydrofolate:NAD+ oxidoreductase, EC 1.5.1.3
   NADH + H+ + Dihydrofolate <=> NAD + Tetrahydrofolate  (cytosol)
   Genes: eav:EH197_14270 or trq:TRQ2_1305

Subsystem: One carbon pool by folate